D-Glutamine and D-glutamate metabolism in Clostridium tyrobutyricum
Subsystem of KBase model GCF_001642655.1, a genome-scale metabolic model of Clostridium tyrobutyricum. It holds 3 reactions and 3 genes.
The model file names no subsystems; reactions are grouped by the subsystem or pathway that their identifiers have in BiGG, VMH, KEGG or MetaCyc, so a group may be only a fragment of its pathway.

1. UDP-N-acetylmuramate:L-alanine ligase (ADP-forming) (rxn02286_c0), EC 6.3.2.8
   ATP + L-Alanine + UDP-MurNAc -> ADP + Phosphate + H+ + UDP-N-acetylmuramoyl-L-alanine  (cytosol)
   Genes: murC [CTK_RS14445]

2. UDP-N-acetylmuramoyl-L-alanine:D-glutamate ligase(ADP-forming) (rxn02008_c0), EC 6.3.2.9
   ATP + D-Glutamate + UDP-N-acetylmuramoyl-L-alanine -> ADP + Phosphate + H+ + UDP-N-acetylmuramoyl-L-alanyl-D-glutamate  (cytosol)
   Genes: murD [CTK_RS14265]

3. glutamate racemase (rxn00193_c0), EC 5.1.1.3
   L-Glutamate <-> D-Glutamate  (cytosol)
   Genes: murI [CTK_RS14525]

Genes: murC, murD, murI